KBase model GCF_000973105.1: Pyruvate metabolism
Organism: Zobellia galactanivorans
8 reactions and 11 genes.
The model file names no subsystems; reactions are grouped by the subsystem or pathway that their identifiers have in BiGG, VMH, KEGG or MetaCyc, so a group may be only a fragment of its pathway.

- 2 Cytochrome c3+ + D-Lactate <-> Pyruvate + 2 H+ + 2 Cytochrome c2+ in the cytosol. (R)-Lactate:ferricytochrome-c 2-oxidoreductase (EC 1.1.2.4), encoded by ZOBGAL_RS18215.
- H2O + ATP + Pyruvate -> Phosphate + AMP + Phosphoenolpyruvate + 3 H+ in the cytosol. ATP:pyruvate,water phosphotransferase (EC 2.7.9.2), encoded by ZOBGAL_RS18220.
- Phosphate + Oxaloacetate + H+ <-> H2O + CO2 + Phosphoenolpyruvate in the cytosol. phosphate:oxaloacetate carboxy-lyase (adding phosphate;phosphoenolpyruvate-forming) (EC 4.1.1.31), encoded by ZOBGAL_RS03160.
- NAD + D-Lactate <-> NADH + Pyruvate + H+ in the cytosol. (R)-Lactate:NAD+ oxidoreductase (EC 1.1.1.28), encoded by ZOBGAL_RS18215.
- 2 Cytochrome c3+ + L-Lactate <-> Pyruvate + 2 H+ + 2 Cytochrome c2+ in the cytosol. (S)-Lactate:ferricytochrome-c 2-oxidoreductase (EC 1.1.2.3), encoded by ZOBGAL_RS14925 and ZOBGAL_RS16335.
- H2O + NAD + L-Lactaldehyde <-> NADH + 2 H+ + L-Lactate in the cytosol. (S)-lactaldehyde:NAD+ oxidoreductase (EC 1.2.1.-, 1.2.1.21, 1.2.1.22), encoded by ZOBGAL_RS07035 or (ZOBGAL_RS01295 and ZOBGAL_RS14935) or ZOBGAL_RS21895.
- NADP + L-Malate -> NADPH + CO2 + Pyruvate in the cytosol. (S)-Malate:NADP+ oxidoreductase(oxaloacetate-decarboxylating) (EC 1.1.1.40), encoded by ZOBGAL_RS11230.
- (R)-S-Lactoylglutathione <-> GSH + 2-Oxopropanal in the cytosol. (R)-S-Lactoylglutathione methylglyoxal-lyase (isomerizing) (EC 4.4.1.5), encoded by ZOBGAL_RS21010.

Genes: ZOBGAL_RS18215, ZOBGAL_RS18220, ZOBGAL_RS03160, ZOBGAL_RS14925, ZOBGAL_RS16335, ZOBGAL_RS07035, ZOBGAL_RS01295, ZOBGAL_RS14935, ZOBGAL_RS21895, ZOBGAL_RS11230, ZOBGAL_RS21010